alpha-Linolenic acid metabolism - Streptomyces sp. SAT1
KEGG pathway strt00592
Organism: Streptomyces sp. SAT1 (Prokaryotes > Bacteria > Actinomycetota > Streptomyces)
The steps and any description are KEGG's general ones. This genome's genes are matched to them by orthology.
Class: Metabolism > Lipid metabolism

## Reactions
3-Oxo-OPC8-CoA => OPC6-CoA. OPC6-CoA + Acetyl-CoA <=> CoA + 3-Oxo-OPC8-CoA (R07891, EC 2.3.1.16). Catalysed by acetyl-CoA acyltransferase: A8713_25085.
3-Oxo-OPC6-CoA => OPC4-CoA. OPC4-CoA + Acetyl-CoA <=> CoA + 3-Oxo-OPC6-CoA (R07895, EC 2.3.1.16). Catalysed by acetyl-CoA acyltransferase: A8713_25085.
3-Oxo-OPC4-CoA => (+)-7-Isojasmonic acid CoA. (+)-7-Isojasmonic acid CoA + Acetyl-CoA <=> CoA + 3-Oxo-OPC4-CoA (R07899, EC 2.3.1.16). Catalysed by acetyl-CoA acyltransferase: A8713_25085.
